Drug metabolism - other enzymes in Parabacteroides merdae (metagenomic species pangenome msp_0027)
Subsystem of Gut microbiome atlas model msp_0027, a genome-scale metabolic model of Parabacteroides merdae (metagenomic species pangenome msp_0027). It holds 11 reactions.
The model file names no subsystems; reactions are grouped by the subsystem or pathway that their identifiers have in BiGG, VMH, KEGG or MetaCyc, so a group may be only a fragment of its pathway.

reaction | equation | compartment | EC | gene rule | PMID
5'-deoxy-5-fluorocytidine aminohydrolase | NH3 + Doxifluridine -> H2O + H+ + 5'-Deoxy-5-fluorocytidine | cytosol | 3.5.4.5 | - | -
5-fluorouridine:phosphate alpha-D-ribosyltransferase | Ribose 1-phosphate + 5-FU <-> Phosphate + H+ + 5-Fluorouridine | cytosol | 2.4.2.3 | - | -
ATP:5-fluorouridine 5'-phosphotransferase | ATP + 5-Fluorouridine <-> ADP + 5-Fluorouridine monophosphate | cytosol | 2.7.1.48 | - | -
5-fluorouridine monophosphate:diphosphate | PRPP + 5-FU -> PPi + 5-Fluorouridine monophosphate | cytosol | 2.4.2.10 | - | -
ATP:5-fluorodeoxyuridine 5'-phosphotransferase | ATP + Floxuridine -> ADP + 5-Fluorodeoxyuridine monophosphate | cytosol | 2.7.1.21 | - | -
6-thioinosine 5'-monophosphate:diphosphate | PRPP + Mercaptopurine <-> PPi + 6-Thioinosine 5'-monophosphate | cytosol | 2.4.2.8 | - | -
6-thioinosine 5'-monophosphate:NAD+ oxidoreductase | H2O + NAD + 6-Thioinosine 5'-monophosphate <-> NADH + H+ + 6-Thioxanthine 5'-monophosphate | cytosol | 1.1.1.205 | - | -
6-methylthiopurine 5'-monophosphate ribonucleotide:diphosphate | PRPP + 6-Methylmercaptopurine -> PPi + 6-Methylthioinosine-5'-monophosphate | cytosol | 2.4.2.8 | - | -
6-thioguanosine monophosphate:diphosphate | PRPP + Thioguanine <-> PPi + 6-Thioguanosine monophosphate | cytosol | 2.4.2.8 | - | -
6-thioxanthine 5'-monophosphate:L-glutamine amido-ligase | PPi + AMP + L-Glutamate + H+ + 6-Thioguanosine monophosphate -> H2O + ATP + L-Glutamine + 6-Thioxanthine 5'-monophosphate | cytosol | 6.3.5.2 | - | -
SN38 glucuronide glucuronosohydrolase | H2O + SN-38G -> Glucuronate + SN-38 | cytosol | 3.2.1.31 | - | -